A KEGG organism pathway
Organism: Marinomonas sp. RS-M-Aa-14 (Prokaryotes > Bacteria > other Gammaproteobacteria > Marinomonas)
Projected from a reference pathway through KEGG orthologs, so not all of it need apply to this organism.
Only part of this genome's gene assignments is listed here.

Reaction sequence 1 (genes listed for only part of it):
(1) D-Fructose 6-phosphate => D-Glucosamine 6-phosphate. Reaction R00768.
(2) D-Glucosamine 6-phosphate => alpha-D-Glucosamine 1-phosphate. Reaction R02060.
(3) alpha-D-Glucosamine 1-phosphate => N-Acetyl-alpha-D-glucosamine 1-phosphate. Acetyl-CoA + alpha-D-Glucosamine 1-phosphate <=> CoA + N-Acetyl-alpha-D-glucosamine 1-phosphate (R05332, EC 2.3.1.157). Catalysed by bifunctional UDP-N-acetylglucosamine pyrophosphorylase / glucosamine-1-phosphate N-acetyltransferase: glmU (ACJ3XJ_19105).
(4) N-Acetyl-alpha-D-glucosamine 1-phosphate => UDP-N-acetyl-alpha-D-glucosamine. UTP + N-Acetyl-alpha-D-glucosamine 1-phosphate <=> Diphosphate + UDP-N-acetyl-alpha-D-glucosamine (R00416, EC 2.7.7.23). Catalysed by bifunctional UDP-N-acetylglucosamine pyrophosphorylase / glucosamine-1-phosphate N-acetyltransferase: glmU.

Further reactions:
- dTDP-glucose => dTDP-4-oxo-6-deoxy-D-glucose. dTDP-glucose <=> dTDP-4-oxo-6-deoxy-D-glucose + H2O (R06513, EC 4.2.1.46). Catalysed by dTDP-glucose 4,6-dehydratase: rfbB (ACJ3XJ_19260).
- GDP-mannose => GDP-4-dehydro-6-deoxy-D-mannose. GDP-mannose <=> GDP-4-dehydro-6-deoxy-D-mannose + H2O (R00888, EC 4.2.1.47). Catalysed by GDPmannose 4,6-dehydratase: gmd (ACJ3XJ_19450).
- alpha-D-Glucose 6-phosphate => D-Glucose 1-phosphate. D-Glucose 1-phosphate <=> alpha-D-Glucose 6-phosphate (R00959, EC 5.4.2.2). Catalysed by phosphoglucomutase: pgm (ACJ3XJ_05320).
- UDP-N-acetyl-alpha-D-glucosamine <=> UDP-N-acetyl-D-mannosamine (R00420, EC 5.1.3.14). Catalysed by UDP-N-acetylglucosamine 2-epimerase (non-hydrolysing): wecB (ACJ3XJ_19275).
- UDP-glucose <=> UDP-alpha-D-galactose (R00291, EC 5.1.3.2). Catalysed by UDP-glucose 4-epimerase: galE (ACJ3XJ_19345).

The pathway described above: Biosynthesis of nucleotide sugars - Marinomonas sp. RS-M-Aa-14
KEGG pathway mrsm01250
Class: Pathway map

Modules complete in this genome:
- UDP-GlcNAc biosynthesis, prokaryotes, Fru-6P => UDP-GlcNAc (M00909)
- UDP-MurNAc biosynthesis, Fru-6P => UDP-MurNAc (M00995)
- UDP-ManNAcA biosynthesis, UDP-GlcNAc => UDP-ManNAcA (M01014)
- GDP-6-deoxy-Tal biosynthesis, GDP-Man => GDP-6-deoxy-Tal (M01019)
